Beta oxidation of di-unsaturated fatty acids (n-6) (mitochondrial) in Homo sapiens
Subsystem of ecModel (SysBioChalmers/EnzymeConstrained_humanModels), a genome-scale metabolic model of Homo sapiens. It holds 81 reactions and 16 genes.

reaction | equation | compartment | EC | gene rule | PMID
arm_HMR_3275: (arm) | FAD + linoleoyl-CoA → pmet_HMR_3275 | mitochondria | - | ACADVL or ACADL or ACADM or ACAD9 | -
HMR_3275No1: (No1) | 6.825e-06 prot_P49748 [extracellular] + pmet_HMR_3275 [mitochondria] → FADH2 [mitochondria] + trans,cis,cis-2,9,12-octadecatrienoyl-CoA [mitochondria] | several | - | ACADVL | -
arm_HMR_3277: (arm) | H2O + trans,cis,cis-2,9,12-octadecatrienoyl-CoA → pmet_HMR_3277 | mitochondria | - | HADHA or EHHADH or ECHS1 | -
HMR_3277No1: (No1) | 2.3837e-06 prot_P40939 [extracellular] + pmet_HMR_3277 [mitochondria] → (3S)-3-hydroxylinoleoyl-CoA [mitochondria] | several | - | HADHA | -
arm_HMR_3278: (arm) | (3S)-3-hydroxylinoleoyl-CoA + NAD+ → pmet_HMR_3278 | mitochondria | - | HSD17B10 or HADHA or HADH | -
HMR_3278No1: (No1) | 1.5288e-07 prot_Q99714 [extracellular] + pmet_HMR_3278 [mitochondria] → 3-oxolinoleoyl-CoA [mitochondria] + H+ [mitochondria] + NADH [mitochondria] | several | - | HSD17B10 | -
arm_HMR_3279: (arm) | 3-oxolinoleoyl-CoA + CoA → pmet_HMR_3279 | mitochondria | - | HADHA or HADHB or ACAA2 | -
HMR_3279No1: (No1) | 2.3837e-06 prot_P40939 [extracellular] + pmet_HMR_3279 [mitochondria] → acetyl-CoA [mitochondria] + cis,cis-palmito-7,10-dienoyl-CoA [mitochondria] | several | - | HADHA | -
arm_HMR_3280: (arm) | cis,cis-palmito-7,10-dienoyl-CoA + FAD → pmet_HMR_3280 | mitochondria | - | ACADVL or ACADL or ACADM or ACAD9 | -
HMR_3280No1: (No1) | 6.825e-06 prot_P49748 [extracellular] + pmet_HMR_3280 [mitochondria] → FADH2 [mitochondria] + trans,cis,cis-2,7,10-hexadecatrienoyl-CoA [mitochondria] | several | - | ACADVL | -
arm_HMR_3281: (arm) | H2O + trans,cis,cis-2,7,10-hexadecatrienoyl-CoA → pmet_HMR_3281 | mitochondria | - | HADHA or EHHADH or ECHS1 | -
HMR_3281No1: (No1) | 2.3837e-06 prot_P40939 [extracellular] + pmet_HMR_3281 [mitochondria] → (3S)-3-hydroxy-cis,cis-palmito-7,10-dienoyl-CoA [mitochondria] | several | - | HADHA | -
arm_HMR_3282: (arm) | (3S)-3-hydroxy-cis,cis-palmito-7,10-dienoyl-CoA + NAD+ → pmet_HMR_3282 | mitochondria | - | HSD17B10 or HADHA or HADH | -
HMR_3282No1: (No1) | 1.5288e-07 prot_Q99714 [extracellular] + pmet_HMR_3282 [mitochondria] → 3-oxo-cis,cis-7,10-hexadecadienoyl-CoA [mitochondria] + H+ [mitochondria] + NADH [mitochondria] | several | - | HSD17B10 | -
arm_HMR_3283: (arm) | 3-oxo-cis,cis-7,10-hexadecadienoyl-CoA + CoA → pmet_HMR_3283 | mitochondria | - | HADHA or HADHB or ACAA2 | -
HMR_3283No1: (No1) | 2.3837e-06 prot_P40939 [extracellular] + pmet_HMR_3283 [mitochondria] → acetyl-CoA [mitochondria] + cis,cis-myristo-5,8-dienoyl-CoA [mitochondria] | several | - | HADHA | -
arm_HMR_3284: (arm) | cis,cis-myristo-5,8-dienoyl-CoA + FAD → pmet_HMR_3284 | mitochondria | - | ACADVL or ACADL or ACADM or ACAD9 | -
HMR_3284No1: (No1) | 6.825e-06 prot_P49748 [extracellular] + pmet_HMR_3284 [mitochondria] → FADH2 [mitochondria] + trans-2-cis,cis-5,8-tetradecatrienoyl-CoA [mitochondria] | several | - | ACADVL | -
arm_HMR_3285: (arm) | H2O + trans-2-cis,cis-5,8-tetradecatrienoyl-CoA → pmet_HMR_3285 | mitochondria | - | HADHA or EHHADH or ECHS1 | -
HMR_3285No1: (No1) | 2.3837e-06 prot_P40939 [extracellular] + pmet_HMR_3285 [mitochondria] → 3(S)-hydroxy-(5Z,8Z)-tetradecadienoyl-CoA [mitochondria] | several | - | HADHA | -
arm_HMR_3286: (arm) | 3(S)-hydroxy-(5Z,8Z)-tetradecadienoyl-CoA + NAD+ → pmet_HMR_3286 | mitochondria | - | HSD17B10 or HADHA or HADH | -
HMR_3286No1: (No1) | 1.5288e-07 prot_Q99714 [extracellular] + pmet_HMR_3286 [mitochondria] → 3-oxo-cis,cis-5,8-tetradecadienoyl-CoA [mitochondria] + H+ [mitochondria] + NADH [mitochondria] | several | - | HSD17B10 | -
arm_HMR_3287: (arm) | 3-oxo-cis,cis-5,8-tetradecadienoyl-CoA + CoA → pmet_HMR_3287 | mitochondria | - | HADHA or HADHB or ACAA2 | -
HMR_3287No1: (No1) | 2.3837e-06 prot_P40939 [extracellular] + pmet_HMR_3287 [mitochondria] → acetyl-CoA [mitochondria] + cis,cis-3,6-dodecadienoyl-CoA [mitochondria] | several | - | HADHA | -
arm_HMR_3288: (arm) | cis,cis-3,6-dodecadienoyl-CoA + FAD → pmet_HMR_3288 | mitochondria | - | ECH1 or ECI1 or ECI2 | -
HMR_3288No1: (No1) | 5.6805e-08 prot_Q13011 [extracellular] + pmet_HMR_3288 [mitochondria] → FADH2 [mitochondria] + trans,cis-lauro-2,6-dienoyl-CoA [mitochondria] | several | - | ECH1 | -
arm_HMR_3290: (arm) | H2O + trans,cis-lauro-2,6-dienoyl-CoA → pmet_HMR_3290 | mitochondria | - | HADHA or EHHADH or ECHS1 | -
HMR_3290No1: (No1) | 2.3837e-06 prot_P40939 [extracellular] + pmet_HMR_3290 [mitochondria] → (3S)-3-hydroxydodec-cis-6-enoyl-CoA [mitochondria] | several | - | HADHA | -
arm_HMR_3292: (arm) | (3S)-3-hydroxydodec-cis-6-enoyl-CoA + NAD+ → pmet_HMR_3292 | mitochondria | - | HSD17B10 or HADHA or HADH | -
HMR_3292No1: (No1) | 1.5288e-07 prot_Q99714 [extracellular] + pmet_HMR_3292 [mitochondria] → 3-oxolaur-6-cis-enoyl-CoA [mitochondria] + H+ [mitochondria] + NADH [mitochondria] | several | - | HSD17B10 | -
arm_HMR_3293: (arm) | 3-oxolaur-6-cis-enoyl-CoA + CoA → pmet_HMR_3293 | mitochondria | - | HADHA or HADHB or ACAA2 | -
HMR_3293No1: (No1) | 2.3837e-06 prot_P40939 [extracellular] + pmet_HMR_3293 [mitochondria] → 4-cis-decenoyl-CoA [mitochondria] + acetyl-CoA [mitochondria] | several | - | HADHA | -
arm_HMR_3294: (arm) | 4-cis-decenoyl-CoA + FAD → pmet_HMR_3294 | mitochondria | - | ACADVL or ACADL or ACADM or ACAD9 | -
HMR_3294No1: (No1) | 6.825e-06 prot_P49748 [extracellular] + pmet_HMR_3294 [mitochondria] → 2-trans-4-cis-decadienoyl-CoA [mitochondria] + FADH2 [mitochondria] | several | - | ACADVL | -
arm_HMR_3296: (arm) | 2-trans-4-cis-decadienoyl-CoA + NAD+ → pmet_HMR_3296 | mitochondria | - | DECR1 or DECR2 | -
HMR_3296No1: (No1) | 6.4094e-05 prot_Q16698 [extracellular] + pmet_HMR_3296 [mitochondria] → H+ [mitochondria] + NADH [mitochondria] + trans-3-decenoyl-CoA [mitochondria] | several | - | DECR1 | -
arm_HMR_3298_REV: (reversible) (arm) | trans-3-decenoyl-CoA → pmet_HMR_3298_REV | mitochondria | - | ECI1 or ECI2 | -
HMR_3298_REVNo1: (reversible) (No1) | 1.0175e-05 prot_P42126 [extracellular] + pmet_HMR_3298_REV [mitochondria] → (2E)-decenoyl-CoA [mitochondria] | several | - | ECI1 | -
arm_HMR_3298: (arm) | (2E)-decenoyl-CoA → pmet_HMR_3298 | mitochondria | - | ECI1 or ECI2 | -
HMR_3298No1: (No1) | 1.0175e-05 prot_P42126 [extracellular] + pmet_HMR_3298 [mitochondria] → trans-3-decenoyl-CoA [mitochondria] | several | - | ECI1 | -
HMR_3298No2: (No2) | 1.0175e-05 prot_O75521 [extracellular] + pmet_HMR_3298 [mitochondria] → trans-3-decenoyl-CoA [mitochondria] | several | - | ECI2 | -
HMR_3298_REVNo2: (reversible) (No2) | 1.0175e-05 prot_O75521 [extracellular] + pmet_HMR_3298_REV [mitochondria] → (2E)-decenoyl-CoA [mitochondria] | several | - | ECI2 | -
HMR_3296No2: (No2) | 6.4094e-05 prot_Q9NUI1 [extracellular] + pmet_HMR_3296 [mitochondria] → H+ [mitochondria] + NADH [mitochondria] + trans-3-decenoyl-CoA [mitochondria] | several | - | DECR2 | -
HMR_3294No2: (No2) | 0.00012346 prot_P28330 [extracellular] + pmet_HMR_3294 [mitochondria] → 2-trans-4-cis-decadienoyl-CoA [mitochondria] + FADH2 [mitochondria] | several | - | ACADL | -
HMR_3294No3: (No3) | 1.4468e-05 prot_P11310 [extracellular] + pmet_HMR_3294 [mitochondria] → 2-trans-4-cis-decadienoyl-CoA [mitochondria] + FADH2 [mitochondria] | several | - | ACADM | -
HMR_3294No4: (No4) | 2.8637e-08 prot_Q9H845 [extracellular] + pmet_HMR_3294 [mitochondria] → 2-trans-4-cis-decadienoyl-CoA [mitochondria] + FADH2 [mitochondria] | several | - | ACAD9 | -
HMR_3293No2: (No2) | 1.8769e-05 prot_P55084 [extracellular] + pmet_HMR_3293 [mitochondria] → 4-cis-decenoyl-CoA [mitochondria] + acetyl-CoA [mitochondria] | several | - | HADHB | -
HMR_3293No3: (No3) | 1.8769e-05 prot_P42765 [extracellular] + pmet_HMR_3293 [mitochondria] → 4-cis-decenoyl-CoA [mitochondria] + acetyl-CoA [mitochondria] | several | - | ACAA2 | -
HMR_3292No2: (No2) | 2.3837e-06 prot_P40939 [extracellular] + pmet_HMR_3292 [mitochondria] → 3-oxolaur-6-cis-enoyl-CoA [mitochondria] + H+ [mitochondria] + NADH [mitochondria] | several | - | HADHA | -
HMR_3292No3: (No3) | 1.5288e-07 prot_Q16836 [extracellular] + pmet_HMR_3292 [mitochondria] → 3-oxolaur-6-cis-enoyl-CoA [mitochondria] + H+ [mitochondria] + NADH [mitochondria] | several | - | HADH | -
HMR_3290No2: (No2) | 1.5288e-07 prot_Q08426 [extracellular] + pmet_HMR_3290 [mitochondria] → (3S)-3-hydroxydodec-cis-6-enoyl-CoA [mitochondria] | several | - | EHHADH | -
HMR_3290No3: (No3) | 4.9017e-08 prot_P30084 [extracellular] + pmet_HMR_3290 [mitochondria] → (3S)-3-hydroxydodec-cis-6-enoyl-CoA [mitochondria] | several | - | ECHS1 | -
HMR_3288No2: (No2) | 1.0175e-05 prot_P42126 [extracellular] + pmet_HMR_3288 [mitochondria] → FADH2 [mitochondria] + trans,cis-lauro-2,6-dienoyl-CoA [mitochondria] | several | - | ECI1 | -
HMR_3288No3: (No3) | 1.0175e-05 prot_O75521 [extracellular] + pmet_HMR_3288 [mitochondria] → FADH2 [mitochondria] + trans,cis-lauro-2,6-dienoyl-CoA [mitochondria] | several | - | ECI2 | -
HMR_3287No2: (No2) | 1.8769e-05 prot_P55084 [extracellular] + pmet_HMR_3287 [mitochondria] → acetyl-CoA [mitochondria] + cis,cis-3,6-dodecadienoyl-CoA [mitochondria] | several | - | HADHB | -
HMR_3287No3: (No3) | 1.8769e-05 prot_P42765 [extracellular] + pmet_HMR_3287 [mitochondria] → acetyl-CoA [mitochondria] + cis,cis-3,6-dodecadienoyl-CoA [mitochondria] | several | - | ACAA2 | -
HMR_3286No2: (No2) | 2.3837e-06 prot_P40939 [extracellular] + pmet_HMR_3286 [mitochondria] → 3-oxo-cis,cis-5,8-tetradecadienoyl-CoA [mitochondria] + H+ [mitochondria] + NADH [mitochondria] | several | - | HADHA | -
HMR_3286No3: (No3) | 1.5288e-07 prot_Q16836 [extracellular] + pmet_HMR_3286 [mitochondria] → 3-oxo-cis,cis-5,8-tetradecadienoyl-CoA [mitochondria] + H+ [mitochondria] + NADH [mitochondria] | several | - | HADH | -
HMR_3285No2: (No2) | 1.5288e-07 prot_Q08426 [extracellular] + pmet_HMR_3285 [mitochondria] → 3(S)-hydroxy-(5Z,8Z)-tetradecadienoyl-CoA [mitochondria] | several | - | EHHADH | -
HMR_3285No3: (No3) | 4.9017e-08 prot_P30084 [extracellular] + pmet_HMR_3285 [mitochondria] → 3(S)-hydroxy-(5Z,8Z)-tetradecadienoyl-CoA [mitochondria] | several | - | ECHS1 | -
HMR_3284No2: (No2) | 0.00012346 prot_P28330 [extracellular] + pmet_HMR_3284 [mitochondria] → FADH2 [mitochondria] + trans-2-cis,cis-5,8-tetradecatrienoyl-CoA [mitochondria] | several | - | ACADL | -
HMR_3284No3: (No3) | 1.4468e-05 prot_P11310 [extracellular] + pmet_HMR_3284 [mitochondria] → FADH2 [mitochondria] + trans-2-cis,cis-5,8-tetradecatrienoyl-CoA [mitochondria] | several | - | ACADM | -
HMR_3284No4: (No4) | 2.8637e-08 prot_Q9H845 [extracellular] + pmet_HMR_3284 [mitochondria] → FADH2 [mitochondria] + trans-2-cis,cis-5,8-tetradecatrienoyl-CoA [mitochondria] | several | - | ACAD9 | -
HMR_3283No2: (No2) | 1.8769e-05 prot_P55084 [extracellular] + pmet_HMR_3283 [mitochondria] → acetyl-CoA [mitochondria] + cis,cis-myristo-5,8-dienoyl-CoA [mitochondria] | several | - | HADHB | -
HMR_3283No3: (No3) | 1.8769e-05 prot_P42765 [extracellular] + pmet_HMR_3283 [mitochondria] → acetyl-CoA [mitochondria] + cis,cis-myristo-5,8-dienoyl-CoA [mitochondria] | several | - | ACAA2 | -
HMR_3282No2: (No2) | 2.3837e-06 prot_P40939 [extracellular] + pmet_HMR_3282 [mitochondria] → 3-oxo-cis,cis-7,10-hexadecadienoyl-CoA [mitochondria] + H+ [mitochondria] + NADH [mitochondria] | several | - | HADHA | -
HMR_3282No3: (No3) | 1.5288e-07 prot_Q16836 [extracellular] + pmet_HMR_3282 [mitochondria] → 3-oxo-cis,cis-7,10-hexadecadienoyl-CoA [mitochondria] + H+ [mitochondria] + NADH [mitochondria] | several | - | HADH | -
HMR_3281No2: (No2) | 1.5288e-07 prot_Q08426 [extracellular] + pmet_HMR_3281 [mitochondria] → (3S)-3-hydroxy-cis,cis-palmito-7,10-dienoyl-CoA [mitochondria] | several | - | EHHADH | -
HMR_3281No3: (No3) | 4.9017e-08 prot_P30084 [extracellular] + pmet_HMR_3281 [mitochondria] → (3S)-3-hydroxy-cis,cis-palmito-7,10-dienoyl-CoA [mitochondria] | several | - | ECHS1 | -
HMR_3280No2: (No2) | 0.00012346 prot_P28330 [extracellular] + pmet_HMR_3280 [mitochondria] → FADH2 [mitochondria] + trans,cis,cis-2,7,10-hexadecatrienoyl-CoA [mitochondria] | several | - | ACADL | -
HMR_3280No3: (No3) | 1.4468e-05 prot_P11310 [extracellular] + pmet_HMR_3280 [mitochondria] → FADH2 [mitochondria] + trans,cis,cis-2,7,10-hexadecatrienoyl-CoA [mitochondria] | several | - | ACADM | -
HMR_3280No4: (No4) | 2.8637e-08 prot_Q9H845 [extracellular] + pmet_HMR_3280 [mitochondria] → FADH2 [mitochondria] + trans,cis,cis-2,7,10-hexadecatrienoyl-CoA [mitochondria] | several | - | ACAD9 | -
HMR_3279No2: (No2) | 1.8769e-05 prot_P55084 [extracellular] + pmet_HMR_3279 [mitochondria] → acetyl-CoA [mitochondria] + cis,cis-palmito-7,10-dienoyl-CoA [mitochondria] | several | - | HADHB | -
HMR_3279No3: (No3) | 1.8769e-05 prot_P42765 [extracellular] + pmet_HMR_3279 [mitochondria] → acetyl-CoA [mitochondria] + cis,cis-palmito-7,10-dienoyl-CoA [mitochondria] | several | - | ACAA2 | -
HMR_3278No2: (No2) | 2.3837e-06 prot_P40939 [extracellular] + pmet_HMR_3278 [mitochondria] → 3-oxolinoleoyl-CoA [mitochondria] + H+ [mitochondria] + NADH [mitochondria] | several | - | HADHA | -
HMR_3278No3: (No3) | 1.5288e-07 prot_Q16836 [extracellular] + pmet_HMR_3278 [mitochondria] → 3-oxolinoleoyl-CoA [mitochondria] + H+ [mitochondria] + NADH [mitochondria] | several | - | HADH | -
HMR_3277No2: (No2) | 1.5288e-07 prot_Q08426 [extracellular] + pmet_HMR_3277 [mitochondria] → (3S)-3-hydroxylinoleoyl-CoA [mitochondria] | several | - | EHHADH | -
HMR_3277No3: (No3) | 4.9017e-08 prot_P30084 [extracellular] + pmet_HMR_3277 [mitochondria] → (3S)-3-hydroxylinoleoyl-CoA [mitochondria] | several | - | ECHS1 | -
HMR_3275No2: (No2) | 0.00012346 prot_P28330 [extracellular] + pmet_HMR_3275 [mitochondria] → FADH2 [mitochondria] + trans,cis,cis-2,9,12-octadecatrienoyl-CoA [mitochondria] | several | - | ACADL | -
HMR_3275No3: (No3) | 1.4468e-05 prot_P11310 [extracellular] + pmet_HMR_3275 [mitochondria] → FADH2 [mitochondria] + trans,cis,cis-2,9,12-octadecatrienoyl-CoA [mitochondria] | several | - | ACADM | -
HMR_3275No4: (No4) | 2.8637e-08 prot_Q9H845 [extracellular] + pmet_HMR_3275 [mitochondria] → FADH2 [mitochondria] + trans,cis,cis-2,9,12-octadecatrienoyl-CoA [mitochondria] | several | - | ACAD9 | -

Genes: ACADVL, ACADL, ACADM, ACAD9, HADHA, EHHADH, ECHS1, HSD17B10, HADH, HADHB, ACAA2, ECH1, ECI1, ECI2, DECR1, DECR2